E_coli_CFT073 (behzadk/ParaGEM): genome-scale metabolic model of an organism or community that the file does not name
File E_coli_CFT073.xml in the GitHub repository behzadk/ParaGEM.

The model has 2709 reactions, 1692 metabolites and 1547 genes. Metabolites by compartment: cytosol 932, periplasm 425, extracellular space 335.
The model file names no subsystems; reactions are grouped by the subsystem or pathway that their identifiers have in BiGG, VMH, KEGG or MetaCyc, so a group may be only a fragment of its pathway.

Subsystems (reactions, genes):
- Exchange and demand reactions: 330, 0
- Transport, Inner Membrane: 311, 287
- Transport, Outer Membrane Porin: 274, 18
- Glycerophospholipid metabolism: 224, 29
- Cofactor and Prosthetic Group Biosynthesis: 182, 178
- Alternate Carbon Metabolism: 160, 186
- Nucleotide Salvage Pathway: 143, 104
- Cell Envelope Biosynthesis: 136, 61
- Transport: 110, 183
- Inorganic Ion Transport and Metabolism: 74, 87
- Transport, extracellular: 73, 63
- Lipopolysaccharide Biosynthesis / Recycling: 61, 54
- Oxidative Phosphorylation: 61, 99
- Membrane Lipid Metabolism: 56, 34
- Transport, Outer Membrane: 42, 40
- Arginine and proline metabolism: 38, 41
- Murein Recycling: 33, 37
- Glycolysis / Gluconeogenesis: 24, 40
- Purine and Pyrimidine Biosynthesis: 23, 21
- Tyrosine, Tryptophan, and Phenylalanine Metabolism: 22, 26
- Valine, leucine, and isoleucine metabolism: 16, 20
- Citric Acid Cycle: 15, 30
- Reactions with no subsystem: 15, 17
- Threonine and Lysine Metabolism: 15, 19
- Methionine Metabolism: 14, 16
- Nitrogen metabolism: 13, 16
- Pyruvate metabolism: 13, 27
- Glycine and Serine Metabolism: 13, 19
- Cysteine Metabolism: 12, 32
- Pentose phosphate pathway: 12, 17
- Murein Biosynthesis: 12, 11
- Histidine metabolism: 11, 10
- Alanine and Aspartate Metabolism: 9, 13
- Folate Metabolism: 9, 10
- 4 hydroxyphenylacetate catabolism: 8, 9
- Anaplerotic Reactions: 8, 10
- Energy Metabolism: 7, 10
- Glutamate metabolism: 7, 10
- Methylglyoxal Metabolism: 6, 10
- Lysine metabolism: 6, 6
- Carbohydrates and related molecules: 6, 3
- Fatty acid activation: 5, 1
- Putative Transporters: 5, 4
- Fatty Acid Metabolism: 4, 5
- Glyoxylate Metabolism: 4, 5
- Aromatic Acid Breakdown: 3, 12
- Fatty Acid Degradation: 3, 4
- Glycerolipid metabolism: 3, 4
- Sulfur metabolism: 3, 4
- Glycine, serine and threonine metabolism: 3, 1
- Fructose and mannose metabolism: 3, 5
- Glycine, serine, alanine, and threonine metabolism: 3, 3
- NAD Metabolism: 3, 4
- Amino Acid Metabolism: 3, 2
- Amino acids and related molecules: 2, 2
- Vitamins and Cofactor Biosynthesis: 2, 2
- TCA cycle: 2, 3
- Alternate Carbon and Nitrogen source, Amines and Polyamines Metabolism: 2, 2
- Butanoate metabolism: 2, 2
- Secondary transporters: 2, 2
- Phosphate and sulfur: 2, 1
- Glyoxylate and dicarboxylate metabolism: 2, 3
- Tyrosine metabolism: 2, 3
- Starch and sucrose metabolism: 2, 2
- Biomass and maintenance functions: 2, 3
- Respiration: 2, 1
- Benzoate degradation: 1, 1
- Urea cycle and metabolism of amino groups: 1, 2
- Redox Metabolism: 1, 1
- Purine metabolism: 1, 1
- ARG transport: 1, 2
- Cellulose Metabolism: 1, 0
- Other Amino Acid Metabolism: 1, 3
- Other function: 1, 1
- Phenylacetyl-CoA pathway: 1, 0
- Methane metabolism: 1, 2
- Iron uptake and metabolism: 1, 3
- Membrane bioenergetics: 1, 1
- DGLU transport: 1, 0
- Glutathione metabolism: 1, 1
- Central Metabolism: 1, 1
- Nucleotide Metabolism: 1, 1
- Polyprenyl Metabolism: 1, 1
- Inositol phosphate metabolism: 1, 0
- 1 2 Propanediol Catabolism: 1, 2
- Oxidoreduction of electron transfer metabolites: 1, 13
- Other: 1, 0
- Pyrimidine metabolism: 1, 1
- Phenylalanine metabolism: 1, 5
- Vitamin B6 metabolism: 1, 1
- Raffinose Metabolism: 1, 1
- Alternate Carbon source: 1, 1
- PEP-dependent transporter: 1, 5
- Aromatic Compound degradation: 1, 1
- SUCC transport: 1, 1
- FUM transport: 1, 3
- Lipopolysaccharide biosynthesis: 1, 0
- Cofactor and Prosthetic Group Metabolism: 1, 5
- ATP-driven transport: 1, 5
- Thiamine metabolism: 1, 0
- Tryptophan metabolism: 1, 3
- Nucleotides and nucleic acids: 1, 1

Biomass reaction Biomass reaction: 0.00022315 10-Formyltetrahydrofolate [cytosol] + 0.514035 L-Alanine [cytosol] + 0.00022315 S-Adenosyl-L-methionine [cytosol] + 0.295991 L-Arginine [cytosol] + 0.241217 L-Asparagine [cytosol] + 0.241217 L-Aspartate [cytosol] + 54.1613 ATP [cytosol] + 0.00520851 Calcium [cytosol] + 0.00520851 Chloride [cytosol] + 0.000576388 Coenzyme A [cytosol] + 0.000100067 Co2+ [cytosol] + 0.133598 CTP [cytosol] + 0.000709478 Cu2+ [cytosol] + 0.0916417 L-Cysteine [cytosol] + 0.0261836 DATP [cytosol] + 0.0270352 DCTP [cytosol] + 0.0270352 DGTP [cytosol] + 0.0261836 DTTP [cytosol] + 0.00022315 Flavin adenine dinucleotide oxidized [cytosol] + 0.00671952 Fe2+ [cytosol] + 0.00781326 Fe3+ [cytosol] + 0.263337 L-Glutamine [cytosol] + 0.263337 L-Glutamate [cytosol] + 0.613051 Glycine [cytosol] + 0.215241 GTP [cytosol] + 48.6343 H2O [cytosol] + 0.0948018 L-Histidine [cytosol] + 0.290725 L-Isoleucine [cytosol] + 0.195325 Potassium [cytosol] + 0.0194691 KDO(2)-lipid IV(A) [periplasm] + 0.450835 L-Leucine [cytosol] + 0.343392 L-Lysine [cytosol] + 0.15379 L-Methionine [cytosol] + 0.00868085 Magnesium [cytosol] + 0.00022315 5,10-Methylenetetrahydrofolate [cytosol] + 0.000691466 Mn2+ [cytosol] + 0.000100067 Menaquinol 8 [cytosol] + 0.0139034 Two disacharide linked murein units, pentapeptide crosslinked tetrapeptide (A2pm->D-ala) (middle of chain) [periplasm] + 0.00183223 Nicotinamide adenine dinucleotide [cytosol] + 0.000447301 Nicotinamide adenine dinucleotide phosphate [cytosol] + 0.01788 Phosphatidylethanolamine (dihexadecanoyl, n-C16:0) [cytosol] + 0.045977 Phosphatidylethanolamine (dihexadecanoyl, n-C16:0) [periplasm] + 0.0541905 Phosphatidylethanolamine (dihexadec-9enoyl, n-C16:1) [cytosol] + 0.0210742 Phosphatidylethanolamine (dihexadec-9enoyl, n-C16:1) [periplasm] + 0.18539 L-Phenylalanine [cytosol] + 0.00022315 Protoheme [cytosol] + 0.221204 L-Proline [cytosol] + 0.00022315 Pyridoxal 5'-phosphate [cytosol] + 0.00022315 Riboflavin [cytosol] + 0.215937 L-Serine [cytosol] + 0.00022315 Siroheme [cytosol] + 0.00434092 Sulfate [cytosol] + 0.00022315 5,6,7,8-Tetrahydrofolate [cytosol] + 0.00022315 Thiamine diphosphate [cytosol] + 0.253858 L-Threonine [cytosol] + 0.0568813 L-Tryptophan [cytosol] + 0.137989 L-Tyrosine [cytosol] + 0.144201 UTP [cytosol] + 0.423447 L-Valine [cytosol] + 0.00034123 Zinc [cytosol] => 53.9864 ADP [cytosol] + 53.9864 H+ [cytosol] + 53.982 Phosphate [cytosol] + 0.774424 Diphosphate [cytosol]